Cardiolipin Biosynthesis CL(a-13:0/i-24:0/i-21:0/i-17:0)[rac] (SMP0586463)

Organism: Bos taurus
Category: Metabolite Pathway / Metabolic
Propagated by homology from SMP0494656

Description:
Cardiolipin (CL) is an important component of the inner mitochondrial membrane where it constitutes about 20% of the total lipid composition. It is essential for the optimal function of numerous enzymes that are involved in mitochondrial energy metabolism (Wikipedia). Cardiolipin biosynthesis occurs mainly in the mitochondria, but there also exists an alternative synthesis route for CDP-diacylglycerol that takes place in the endoplasmic reticulum. This second route may supplement this pathway. All membrane-localized enzymes are coloured dark green in the image. First, dihydroxyacetone phosphate (or glycerone phosphate) from glycolysis is used by the cytosolic enzyme glycerol-3-phosphate dehydrogenase [NAD(+)] to synthesize sn-glycerol 3-phosphate. Second, the mitochondrial outer membrane enzyme glycerol-3-phosphate acyltransferase esterifies an acyl-group to the sn-1 position of sn-glycerol 3-phosphate to form 1-acyl-sn-glycerol 3-phosphate (lysophosphatidic acid or LPA). Third, the enzyme 1-acyl-sn-glycerol-3-phosphate acyltransferase converts LPA into phosphatidic acid (PA or 1,2-diacyl-sn-glycerol 3-phosphate) by esterifying an acyl-group to the sn-2 position of the glycerol backbone. PA is then transferred to the inner mitochondrial membrane to continue cardiolipin synthesis. Fourth, magnesium-dependent phosphatidate cytidylyltransferase catalyzes the conversion of PA into CDP-diacylglycerol. Fifth, CDP-diacylglycerol--glycerol-3-phosphate 3-phosphatidyltransferase synthesizes phosphatidylglycerophosphate (PGP). Sixth, phosphatidylglycerophosphatase and protein-tyrosine phosphatase dephosphorylates PGP to form phosphatidylglycerol (PG). Last, cardiolipin synthase catalyzes the synthesis of cardiolipin by transferring a phosphatidyl group from a second CDP-diacylglycerol to PG. It requires a divalent metal cation cofactor.

Proteins:
Glycerol-3-phosphate dehydrogenase [NAD(+)], cytoplasmic (GPD1, Q5EA88); Glycerol-3-phosphate dehydrogenase [NAD(+)], cytoplasmic (GPD1, Q2HJE6); Phosphatidate cytidylyltransferase 2 (CDS2, A0JNC1); CDP-diacylglycerol--glycerol-3-phosphate 3-phosphatidyltransferase, mitochondrial (PGS1, Q2KJ28); Glycerol-3-phosphate acyltransferase; 1-Acyl-sn-glycerol-3-phosphate acyltransferase epsilon; Phosphatidylglycerophosphatase and protein-tyrosine phosphatase 1; Cardiolipin synthase

Genes in the diagram:
GPAM, AGPAT4, PTPMT1, CRLS1

Metabolites:
Anteisotridecanoyl-CoA; CDP-DG(a-13:0/i-24:0); CDP-DG(i-21:0/i-17:0); Coenzyme A; Cytidine monophosphate; Cytidine triphosphate; Dihydroxyacetone phosphate; Glycerol 3-phosphate; Hydrogen Ion; Isotetracosanoyl-CoA; LysoPA(a-13:0/0:0); NAD; NADH; PA(a-13:0/i-24:0); PG(16:0/16:0); PGP(a-13:0/i-24:0); Phosphate; Pyrophosphate; Water

Reactions among these elements:
1. Dihydroxyacetone phosphate + NADH => Glycerol 3-phosphate + NAD; catalysed by Glycerol-3-phosphate dehydrogenase [NAD(+)], cytoplasmic (GPD1)
2. Anteisotridecanoyl-CoA + Glycerol 3-phosphate => Coenzyme A + LysoPA(a-13:0/0:0); catalysed by Glycerol-3-phosphate acyltransferase
3. LysoPA(a-13:0/0:0) + Isotetracosanoyl-CoA => PA(a-13:0/i-24:0) + Coenzyme A; catalysed by 1-Acyl-sn-glycerol-3-phosphate acyltransferase epsilon
4. Cytidine triphosphate + PA(a-13:0/i-24:0) => Pyrophosphate + CDP-DG(a-13:0/i-24:0); catalysed by Phosphatidate cytidylyltransferase 2
5. CDP-DG(a-13:0/i-24:0) + Glycerol 3-phosphate => PGP(a-13:0/i-24:0) + Cytidine monophosphate; catalysed by CDP-diacylglycerol--glycerol-3-phosphate 3-phosphatidyltransferase, mitochondrial

References:
PMID 16305752, PMID 16276094, PMID 19393038